Listeria_monocytogenes_FSL_R2_561 (opencobra/cobratoolbox): Thiamine metabolism
Organism: Listeria monocytogenes
4 reactions and 6 genes.

- 4-Methyl-5-(2-hydroxyethyl)-thiazole + ATP → 4-Methyl-5-(2-phosphoethyl)-thiazole + ADP + H+ in the cytosol. hydroxyethylthiazole kinase (EC 2.7.1.50), encoded by 393126.8.peg.322.
- 2-Methyl-4-amino-5-hydroxymethylpyrimidine diphosphate + 4-Methyl-5-(2-phosphoethyl)-thiazole + H+ → Diphosphate + Thiamin monophosphate in the cytosol. thiamine-phosphate diphosphorylase (EC 2.5.1.3), encoded by 393126.8.peg.324.
- ATP + L-cysteine + 1-deoxy-D-xylulose 5-phosphate + L-tyrosine → 4-Hydroxy-benzyl alcohol + 4-Methyl-5-(2-phosphoethyl)-thiazole + L-alanine + AMP + CO2 + H2O + H+ + Diphosphate in the cytosol. thiazole phosphate synthesis, encoded by 393126.8.peg.1593 or 393126.8.peg.1673 or 393126.8.peg.2109.
- ATP + Thiamin → AMP + H+ + Thiamine diphosphate in the cytosol. Thiamin Pyrophosphokinase (Ec 2.7.6.2), encoded by 393126.8.peg.1903.